Pathway: Glutathione metabolism - Marivivens sp. LCG002
KEGG pathway malc00480
Organism: Marivivens sp. LCG002 (Prokaryotes > Bacteria > Alphaproteobacteria > Marivivens)
Genes are placed on KEGG's reference pathway by orthology. The organism may not use every step.
Class: Metabolism > Metabolism of other amino acids

[Glutathione biosynthesis, glutamate => glutathione (module M00118, complete in this genome)]
1. L-Glutamate => gamma-L-Glutamyl-L-cysteine. ATP + L-Glutamate + L-Cysteine <=> ADP + Orthophosphate + gamma-L-Glutamyl-L-cysteine (R00894, EC 6.3.2.2). Catalysed by glutamate---cysteine ligase: QQG91_12875.
2. gamma-L-Glutamyl-L-cysteine => Glutathione. ATP + gamma-L-Glutamyl-L-cysteine + Glycine <=> ADP + Orthophosphate + Glutathione (R00497, EC 6.3.2.3). Catalysed by glutathione synthase: gshB (QQG91_10965).

[Further reactions]
5-Oxoproline => L-Glutamate. ATP + 5-Oxoproline + 2 H2O <=> ADP + Orthophosphate + L-Glutamate (R00251, EC 3.5.2.9). Catalysed by 5-oxoprolinase (ATP-hydrolysing) subunit A: QQG91_08295; 5-oxoprolinase (ATP-hydrolysing) subunit B: QQG91_08305.
NADPH + Glutathione disulfide => NADP+ + Glutathione. 2 Glutathione + NADP+ <=> Glutathione disulfide + NADPH + H+ (R00115, EC 1.8.1.7). Catalysed by glutathione reductase (NADPH): gor (QQG91_03960).
Glutathione => Glutathione disulfide. Hydrogen peroxide + 2 Glutathione <=> Glutathione disulfide + 2 H2O (R00274, EC 1.11.1.9). Catalysed by glutathione peroxidase: QQG91_14700.
Cys-Gly => Glycine + L-Cysteine. Cys-Gly + H2O <=> L-Cysteine + Glycine (R00899, EC 3.4.11.1, 3.4.11.2). Catalysed by leucyl aminopeptidase: QQG91_00345, QQG91_05475; aminopeptidase N: pepN (QQG91_09595).
RX + Glutathione => R-S-Glutathione. RX + Glutathione <=> Halide + R-S-Glutathione (R03522, EC 2.5.1.18). Catalysed by glutathione S-transferase: QQG91_03265, QQG91_10955, QQG91_13755.
R-S-Cysteinylglycine => S-Substituted L-cysteine + Glycine. R-S-Cysteinylglycine + H2O <=> S-Substituted L-cysteine + Glycine (R04951, EC 3.4.11.1, 3.4.11.2). Catalysed by leucyl aminopeptidase: QQG91_00345, QQG91_05475; aminopeptidase N: pepN.
Glutathione <=> Cys-Gly + 5-Oxoproline (R11861, EC 4.3.2.7). Catalysed by glutathione-specific gamma-glutamylcyclotransferase: QQG91_10595.
Glutathione => Glutathione disulfide. 2 Glutathione + ROOH <=> Glutathione disulfide + H2O + ROH (R12578, EC 1.11.1.27). Catalysed by glutaredoxin/glutathione-dependent peroxiredoxin: QQG91_00575.
NADP+ => NADPH. Isocitrate + NADP+ <=> 2-Oxoglutarate + CO2 + NADPH + H+ (R00267, EC 1.1.1.42). Catalysed by isocitrate dehydrogenase: QQG91_05730.
NADP+ => NADPH. 6-Phospho-D-gluconate + NADP+ <=> D-Ribulose 5-phosphate + CO2 + NADPH + H+ (R01528, EC 1.1.1.44). Catalysed by 6-phosphogluconate dehydrogenase: gndA (QQG91_10685).
NADP+ => NADPH. beta-D-Glucose 6-phosphate + NADP+ <=> D-Glucono-1,5-lactone 6-phosphate + NADPH + H+ (R02736, EC 1.1.1.363, 1.1.1.49). Catalysed by glucose-6-phosphate 1-dehydrogenase: zwf (QQG91_05995).
L-Ornithine => Putrescine. L-Ornithine <=> Putrescine + CO2 (R00670, EC 4.1.1.17). Catalysed by ornithine decarboxylase: QQG91_04360.

[Modules complete in this genome]
Glutathione biosynthesis, glutamate => glutathione (M00118)
